Pathway: Homologous recombination - Burkholderia glumae LMG 2196 = ATCC 33617
KEGG pathway bgu03440
Organism: Burkholderia glumae LMG 2196 = ATCC 33617 (Prokaryotes > Bacteria > Betaproteobacteria > Burkholderia)
The steps and any description are KEGG's general ones. This genome's genes are matched to them by orthology.
Only part of this genome's gene assignments is listed here.
Class: Genetic Information Processing > Replication and repair

## Genes
  pnp (KS03_42): polyribonucleotide nucleotidyltransferase [K00962; EC 2.7.7.8]
  ruvC (KS03_1509): crossover junction endodeoxyribonuclease RuvC [K01159; EC 3.1.21.10]
  dnaB (KS03_2365): replicative DNA helicase [K02314; EC 5.6.2.3]
  dnaB (KS03_2925): replicative DNA helicase [K02314; EC 5.6.2.3]
  dnaG (KS03_4352): DNA primase [K02316; EC 2.7.7.101]
  polA (KS03_4339): DNA polymerase I [K02335; EC 2.7.7.7]
  dnaE (KS03_99): DNA polymerase III, alpha subunit [K02337; EC 2.7.7.7]
  dnaN (KS03_917): DNA polymerase III, beta subunit [K02338; EC 2.7.7.7]
  KS03_280: DNA polymerase III chi subunit, HolC family protein [K02339; EC 2.7.7.7]
  holA (KS03_1478): DNA polymerase III, delta subunit [K02340; EC 2.7.7.7]
  holB (KS03_2347): DNA polymerase III, delta' subunit [K02341; EC 2.7.7.7]
  KS03_1769: exonuclease, DNA polymerase III, epsilon subunit family domain protein [K02342; EC 2.7.7.7]
  dnaQ (KS03_2063): DNA polymerase III, epsilon subunit [K02342; EC 2.7.7.7]
  dnaX (KS03_2403): DNA polymerase III, subunit gamma and tau [K02343; EC 2.7.7.7]
  KS03_2362: putative primosomal replication protein n [K02686]
  ssb (KS03_563): single-stranded DNA-binding family protein [K03111]
  topB (KS03_875): DNA topoisomerase III [K03169; EC 5.6.2.1]
  ruvA (KS03_1508): Holliday junction DNA helicase RuvA [K03550]
  ruvB (KS03_1507): Holliday junction DNA helicase RuvB [K03551; EC 5.6.2.4]
  recA (KS03_450): protein RecA [K03553]
  KS03_449: recX family protein [K03565]
  recD (KS03_1967): exodeoxyribonuclease V, alpha subunit [K03581; EC 3.1.11.5]
  recB (KS03_1966): exodeoxyribonuclease V, beta subunit [K03582; EC 3.1.11.5]
  recC (KS03_1965): exodeoxyribonuclease V, gamma subunit [K03583; EC 3.1.11.5]
  recO (KS03_1899): DNA repair protein RecO [K03584]
  recN (KS03_1557): DNA repair protein RecN [K03631]
  recQ (KS03_1196): ATP-dependent DNA helicase RecQ [K03654; EC 5.6.2.4]
  recG (KS03_1538): ATP-dependent DNA helicase RecG [K03655; EC 5.6.2.4]
  KS03_3023: hypothetical protein [K03657; EC 5.6.2.4]
  priA (KS03_993): primosomal protein N' [K04066; EC 5.6.2.4]
  recR (KS03_2405): recombination protein RecR [K06187]
  recJ (KS03_3228): single-stranded-DNA-specific exonuclease RecJ [K07462; EC 3.1.-.-]
